One subsystem of SRR9205694.asm1 (Gibbons-Lab/2021_microbiome_course_data), a genome-scale metabolic model of an organism or community that the file does not name: 5 reactions and 2 genes.
The model file names no subsystems; reactions are grouped by the subsystem or pathway that their identifiers have in BiGG, VMH, KEGG or MetaCyc, so a group may be only a fragment of its pathway.

reaction | equation | compartment | EC | gene rule | PMID
Adenylate kinase (d form) | DAMP + DATP <-> 2 DADP | cytosol | - | k141_35_263 | -
3'-Phospho-5'-adenylyl sulfate 3'-phosphohydrolase | H2O + 3'-Phosphoadenylyl sulfate -> Adenosine 5'-phosphosulfate + Phosphate | cytosol | 3.1.3.7 | k141_4_34 | -
Adenylate kinase | CMP + CTP <-> 2 CDP | cytosol | - | k141_35_263 | -
Adenylate kinase | CTP + DCMP <-> CDP + DCDP | cytosol | - | k141_35_263 | -
Sulfate adenylyltransferase | ATP + H+ + Sulfate -> Adenosine 5'-phosphosulfate + Diphosphate | cytosol | 2.7.7.4 | - | -

Subsystem: Nucleotides